9-cis, 11-trans-octadecadienoyl-CoA degradation (isomerase-dependent, yeast) in an organism or community that the file does not name
Subsystem of L_lactis_3A (DriesClose/Validation-PaRMMoSaHN), a genome-scale metabolic model of an organism or community that the file does not name. It holds 19 reactions and 2 genes.

reaction | equation | compartment | EC | gene rule | PMID
Succinyl-CoA:acetyl-CoA C-acyltransferase | CoA + 3-Oxoadipyl-CoA → Acetyl-CoA + Succinyl-CoA | cytosol | 2.3.1.9, 2.3.1.16 | EABAIN_08110 or EABAIN_09725 | -
acetyl-CoA:propanoyl-CoA 2-C-acetyltransferase | Acetyl-CoA + Propionyl-CoA ⇌ CoA + 2-Methylacetoacetyl-CoA | cytosol | 2.3.1.9, 2.3.1.16 | EABAIN_08110 or EABAIN_09725 | -
butanoyl-CoA:acetyl-CoA C-butanoyltransferase | Acetyl-CoA + Butyryl-CoA ⇌ CoA + 3-Oxohexanoyl-CoA | cytosol | 2.3.1.9, 2.3.1.16 | EABAIN_08110 or EABAIN_09725 | -
Octanoyl-CoA:acetyl-CoA C-acyltransferase | Acetyl-CoA + Octanoyl-CoA ⇌ CoA + 3-Oxodecanoyl-CoA | cytosol | 2.3.1.9, 2.3.1.16 | EABAIN_08110 or EABAIN_09725 | -
myristoyl-CoA:acetylCoA C-myristoyltransferase | Acetyl-CoA + Myristoyl-CoA ⇌ CoA + 3-Oxopalmitoyl-CoA | cytosol | 2.3.1.9, 2.3.1.16 | EABAIN_08110 or EABAIN_09725 | -
Decanoyl-CoA:acetyl-CoA C-acyltransferase | Acetyl-CoA + Decanoyl-CoA ⇌ CoA + 3-Oxododecanoyl-CoA | cytosol | 2.3.1.9, 2.3.1.16 | EABAIN_08110 or EABAIN_09725 | -
Hexanoyl-CoA:acetyl-CoA C-acyltransferase | Acetyl-CoA + Hexanoyl-CoA ⇌ CoA + 3-Oxooctanoyl-CoA | cytosol | 2.3.1.9, 2.3.1.16 | EABAIN_08110 or EABAIN_09725 | -
rxn03796 | CoA + Benzoyl acetyl-CoA ⇌ H+ + Acetyl-CoA + Benzoyl-CoA | cytosol | 2.3.1.9, 2.3.1.16 | EABAIN_08110 or EABAIN_09725 | -
Acyl-CoA:acetyl-CoA C-acyltransferase | Acetyl-CoA + Acyl-CoA ⇌ CoA + 3-Oxoacyl-CoA | cytosol | 2.3.1.9, 2.3.1.16 | EABAIN_08110 or EABAIN_09725 | -
Lauroyl-CoA:acetyl-CoA C-acyltransferase | Acetyl-CoA + Lauroyl-CoA ⇌ CoA + 3-Oxotetradecanoyl-CoA | cytosol | 2.3.1.9, 2.3.1.16 | EABAIN_08110 or EABAIN_09725 | -
rxn07681 | Acetyl-CoA + OPC6-CoA ⇌ CoA + 3-Oxo-OPC8-CoA | cytosol | 2.3.1.9, 2.3.1.16 | EABAIN_08110 or EABAIN_09725 | -
rxn07685 | Acetyl-CoA + OPC4-CoA ⇌ CoA + 3-Oxo-OPC6-CoA | cytosol | 2.3.1.9, 2.3.1.16 | EABAIN_08110 or EABAIN_09725 | -
rxn07689 | Acetyl-CoA + (+)-7-Isojasmonic acid CoA ⇌ CoA + 3-Oxo-OPC4-CoA | cytosol | 2.3.1.9, 2.3.1.16 | EABAIN_08110 or EABAIN_09725 | -
rxn07727 | Acetyl-CoA + (4Z,7Z,10Z,13Z,16Z,19Z)-Docosahexaenoyl-CoA ⇌ CoA + (6Z,9Z,12Z,15Z,18Z,21Z)-3-Oxotetracosahexa-6,9,12,15,18,21-enoyl-CoA | cytosol | 2.3.1.9, 2.3.1.16 | EABAIN_08110 or EABAIN_09725 | -
rxn07743 | Acetyl-CoA + (4Z,7Z,10Z,13Z,16Z)-Docosapentaenoyl-CoA ⇌ CoA + (6Z,9Z,12Z,15Z,18Z)-3-Oxotetracosapenta-6,9,12,15,18-enoyl-CoA | cytosol | 2.3.1.9, 2.3.1.16 | EABAIN_08110 or EABAIN_09725 | -
7-methyl-3-oxo-6-octenoyl-CoA:acetyl-CoA C-acyltransferase | CoA + 7-Methyl-3-oxo-6-octenoyl-CoA ⇌ Acetyl-CoA + 5-Methylhex-4-enoyl-CoA | cytosol | 2.3.1.9, 2.3.1.16 | EABAIN_08110 or EABAIN_09725 | -
3-methylcrotonyl-CoA:acetyl-CoA C-acyltransferase | CoA + 5-Methyl-3-oxo-4-hexenoyl-CoA ⇌ H+ + Acetyl-CoA + Dimethylacryloyl-CoA | cytosol | 2.3.1.9, 2.3.1.16 | EABAIN_08110 or EABAIN_09725 | -
acetyl-CoA C-acyltransferase, putative / 3-ketoacyl-CoA thiolase, putative | CoA + 3alpha,7alpha-Dihydroxy-5beta-24-oxocholestanoyl-CoA → Propionyl-CoA + Chenodeoxyglycocholoyl-CoA | cytosol | 2.3.1.9, 2.3.1.16 | EABAIN_08110 or EABAIN_09725 | -
3-ketoacyl-CoA thiolase | CoA + 3-Oxostearoyl-CoA → H+ + Acetyl-CoA + Palmitoyl-CoA | cytosol | 2.3.1.9, 2.3.1.16 | EABAIN_08110 or EABAIN_09725 | -

Genes: EABAIN_08110, EABAIN_09725